One subsystem of test_dfba_model (Halo-GEM), a genome-scale metabolic model of an organism that the file does not name: 3 reactions and 2 genes.

reaction | equation | compartment | EC | gene rule | PMID
ectoine synthase (No1) | (2S)-4-acetamido-2-aminobutanoate + 1.3102e-05 prot_TD01GL001857 → H2O + ectoine | cytosol | 4.2.1.108 | TD01GL001857 | -
diaminobutanoate acetyltransferase (No1) | Acetyl-CoA + L-2,4-diaminobutanoate + 1.55465e-05 prot_TD01GL001859 → CoA + (2S)-4-acetamido-2-aminobutanoate + H+ | cytosol | 2.3.1.178 | TD01GL001859 | -
diaminobutanoate acetyltransferase (reversible) (No1) | CoA + (2S)-4-acetamido-2-aminobutanoate + H+ + 1.30986e-05 prot_TD01GL001859 → Acetyl-CoA + L-2,4-diaminobutanoate | cytosol | 2.3.1.178 | TD01GL001859 | -

Subsystem: ectoine biosynthesis